One subsystem of Corynebacterium_glutamicum_ATCC_13032_SEED_model (yw595/SEED), a genome-scale metabolic model of Corynebacterium glutamicum ATCC 13032: 4 reactions and 8 genes.

1. (2S,3R)-3-Hydroxybutane-1,2,3-tricarboxylate hydro-lyase, EC 4.2.1.99
   Methylisocitrate ⇌ H2O + cis-2-Methylaconitate  (cytosol)
   Genes: peg.1939

2. 2-Hydroxybutane-1,2,3-tricarboxylate hydro-lyase, EC 4.2.1.79
   2-Methylcitrate ⇌ H2O + cis-2-Methylaconitate  (cytosol)
   Genes: (peg.307) or (peg.776 and peg.777)

3. 2-Methylcitrate oxaloacetate-lyase, EC 4.1.3.31
   H2O + Oxaloacetate + Propionyl-CoA → CoA + H+ + 2-Methylcitrate  (cytosol)
   Genes: (peg.309) or (peg.779)

4. (2S,3R)-3-Hydroxybutane-1,2,3-tricarboxylate pyruvate-lyase, EC 4.1.3.30
   Methylisocitrate ⇌ Pyruvate + Succinate  (cytosol)
   Genes: (peg.308) or (peg.778)

Genes: peg.1939, peg.307, peg.776, peg.777, peg.309, peg.779, peg.308, peg.778

Subsystem: Methylcitrate cycle